Amino sugar and nucleotide sugar metabolism - Enterobacter sp. HNDS-6
KEGG pathway enth00520
Organism: Enterobacter sp. HNDS-6 (Prokaryotes > Bacteria > Enterobacteria > Enterobacter)
Derived from the reference map by orthology, which does not show that the pathway is active here.
Only part of this genome's gene assignments is listed here.
Class: Metabolism > Glycan biosynthesis and metabolism

## UDP-MurNAc biosynthesis, Fru-6P => UDP-MurNAc (module M00995, complete in this genome)
1. D-Fructose 6-phosphate => D-Glucosamine 6-phosphate. L-Glutamine + D-Fructose 6-phosphate <=> L-Glutamate + D-Glucosamine 6-phosphate (R00768, EC 2.6.1.16). Catalysed by glutamine---fructose-6-phosphate transaminase (isomerizing): glmS (ABFI50_09135).
2. D-Glucosamine 6-phosphate <=> alpha-D-Glucosamine 1-phosphate. Reaction R02060.
3. alpha-D-Glucosamine 1-phosphate => N-Acetyl-alpha-D-glucosamine 1-phosphate. Acetyl-CoA + alpha-D-Glucosamine 1-phosphate <=> CoA + N-Acetyl-alpha-D-glucosamine 1-phosphate (R05332, EC 2.3.1.157). Catalysed by bifunctional UDP-N-acetylglucosamine pyrophosphorylase / glucosamine-1-phosphate N-acetyltransferase: glmU (ABFI50_09130).
4. N-Acetyl-alpha-D-glucosamine 1-phosphate => UDP-N-acetyl-alpha-D-glucosamine. UTP + N-Acetyl-alpha-D-glucosamine 1-phosphate <=> Diphosphate + UDP-N-acetyl-alpha-D-glucosamine (R00416, EC 2.7.7.23). Catalysed by bifunctional UDP-N-acetylglucosamine pyrophosphorylase / glucosamine-1-phosphate N-acetyltransferase: glmU.
5. UDP-N-acetyl-alpha-D-glucosamine => UDP-N-acetyl-3-(1-carboxyvinyl)-D-glucosamine. Phosphoenolpyruvate + UDP-N-acetyl-alpha-D-glucosamine <=> UDP-N-acetyl-3-(1-carboxyvinyl)-D-glucosamine + Orthophosphate (R00660, EC 2.5.1.7). Catalysed by UDP-N-acetylglucosamine 1-carboxyvinyltransferase: murA (ABFI50_06545).
6. UDP-N-acetyl-3-(1-carboxyvinyl)-D-glucosamine => UDP-N-acetylmuramate. Reaction R03191 or R03192.

## UDP-Glc biosynthesis, Glc => UDP-Glc (module M00549, complete in this genome)
1. alpha-D-Glucose => alpha-D-Glucose 6-phosphate. ATP + alpha-D-Glucose <=> ADP + alpha-D-Glucose 6-phosphate (R01786, EC 2.7.1.2). Catalysed by glucokinase: glk (ABFI50_02870).
2. alpha-D-Glucose 6-phosphate <=> D-Glucose 1-phosphate. D-Glucose 1-phosphate <=> alpha-D-Glucose 6-phosphate (R00959, EC 5.4.2.2). Catalysed by phosphoglucomutase: pgm (ABFI50_15435).
3. D-Glucose 1-phosphate <=> UDP-glucose. UTP + D-Glucose 1-phosphate <=> Diphosphate + UDP-glucose (R00289, EC 2.7.7.9). Catalysed by UTP--glucose-1-phosphate uridylyltransferase: galF (ABFI50_01565), galU (ABFI50_21480).

## GDP-Man biosynthesis, Fru-6P => GDP-Man (module M01000, complete in this genome)
1. D-Fructose 6-phosphate <=> D-Mannose 6-phosphate. Reaction R00772.
2. D-Mannose 6-phosphate <=> D-Mannose 1-phosphate (R01818, EC 5.4.2.8). Catalysed by phosphomannomutase: cpsG (ABFI50_01595).
3. D-Mannose 1-phosphate <=> GDP-mannose. GTP + D-Mannose 1-phosphate <=> Diphosphate + GDP-mannose (R00885, EC 2.7.7.13). Catalysed by mannose-1-phosphate guanylyltransferase: cpsB (ABFI50_01600).

## Further reactions
* 1,6-Anhydro-N-acetyl-beta-muramate => N-Acetylmuramic acid 6-phosphate. ATP + 1,6-Anhydro-N-acetyl-beta-muramate + H2O <=> ADP + N-Acetylmuramic acid 6-phosphate (R12755, EC 2.7.1.170). Catalysed by anhydro-N-acetylmuramic acid kinase: anmK (ABFI50_18615).
* UDP-glucose => UDP-glucuronate. UDP-glucose + H2O + 2 NAD+ <=> UDP-glucuronate + 2 NADH + 2 H+ (R00286, EC 1.1.1.22). Catalysed by UDPglucose 6-dehydrogenase: ugd (ABFI50_01500).
* N-Acetyl-D-glucosamine => N-Acetyl-D-glucosamine 6-phosphate. ATP + N-Acetyl-D-glucosamine <=> ADP + N-Acetyl-D-glucosamine 6-phosphate (R01201, EC 2.7.1.59). Catalysed by N-acetylglucosamine kinase: nagK (ABFI50_17690).
* alpha-D-Galactose => alpha-D-Galactose 1-phosphate. ATP + alpha-D-Galactose <=> ADP + alpha-D-Galactose 1-phosphate (R01092, EC 2.7.1.6). Catalysed by galactokinase: galK (ABFI50_15695).
* UDP-glucose <=> UDP-alpha-D-galactose (R00291, EC 5.1.3.2). Catalysed by UDP-glucose 4-epimerase: galE (ABFI50_15705).
* UDP-N-acetyl-alpha-D-glucosamine <=> UDP-N-acetyl-D-mannosamine (R00420, EC 5.1.3.14). Catalysed by UDP-N-acetylglucosamine 2-epimerase (non-hydrolysing): wecB (ABFI50_08345).
* N-Acetyl-D-glucosamine 6-phosphate => D-Glucosamine 6-phosphate. N-Acetyl-D-glucosamine 6-phosphate + H2O <=> D-Glucosamine 6-phosphate + Acetate (R02059, EC 3.5.1.25). Catalysed by N-acetylglucosamine-6-phosphate deacetylase: nagA (ABFI50_15380).
* N-Acetyl-D-glucosamine => N-Acetyl-D-glucosamine 6-phosphate. Protein N(pi)-phospho-L-histidine + N-Acetyl-D-glucosamine <=> Protein histidine + N-Acetyl-D-glucosamine 6-phosphate (R05199, EC 2.7.1.193). Catalysed by sugar PTS system EIIA component: crr (ABFI50_03025); N-acetylglucosamine PTS system EIICBA or EIICB component: nagE (ABFI50_15390).
* Chitobiose => N-Acetyl-D-glucosamine. Chitobiose + H2O <=> 2 N-Acetyl-D-glucosamine (R00022, EC 3.2.1.52). Catalysed by beta-N-acetylhexosaminidase: nagZ (ABFI50_17630).
* N-Acetylmuramate => N-Acetylmuramic acid 6-phosphate. N-Acetylmuramate + Protein N(pi)-phospho-L-histidine <=> N-Acetylmuramic acid 6-phosphate + Protein histidine (R08559, EC 2.7.1.192). Catalysed by sugar PTS system EIIA component: crr.
* alpha-D-Glucose 6-phosphate <=> beta-D-Fructose 6-phosphate (R02740, EC 5.3.1.9). Catalysed by glucose-6-phosphate isomerase: pgi (ABFI50_10375).
* alpha-D-Glucose 6-phosphate <=> D-Fructose 6-phosphate (R13199, EC 5.3.1.9). Catalysed by glucose-6-phosphate isomerase: pgi.
* D-Glucose 1-phosphate <=> ADP-glucose. ATP + D-Glucose 1-phosphate <=> Diphosphate + ADP-glucose (R00948, EC 2.7.7.27). Catalysed by glucose-1-phosphate adenylyltransferase: glgC (ABFI50_07705).
* D-Mannose => D-Mannose 6-phosphate. Protein N(pi)-phospho-L-histidine + D-Mannose <=> Protein histidine + D-Mannose 6-phosphate (R02630, EC 2.7.1.191). Catalysed by mannose PTS system EIIAB component: manX (ABFI50_00350); mannose PTS system EIIC component: manY (ABFI50_00355).
* D-Glucose => alpha-D-Glucose 6-phosphate. Protein N(pi)-phospho-L-histidine + D-Glucose <=> Protein histidine + alpha-D-Glucose 6-phosphate (R02738, EC 2.7.1.199). Catalysed by sugar PTS system EIIA component: crr; glucose PTS system EIICB or EIICBA component: ptsG (ABFI50_17600).
* N-Acetyl-D-galactosamine => N-Acetyl-D-galactosamine 6-phosphate. N-Acetyl-D-galactosamine + Protein N(pi)-phospho-L-histidine <=> N-Acetyl-D-galactosamine 6-phosphate + Protein histidine (R08366, EC 2.7.1.-). Catalysed by N-acetylgalactosamine PTS system EIIA component: agaF (ABFI50_06285); N-acetylgalactosamine PTS system EIIB component: agaV (ABFI50_06270); N-acetylgalactosamine PTS system EIIC component: agaW (ABFI50_06275); N-acetylgalactosamine PTS system EIID component: agaE (ABFI50_06280).
* D-Galactosamine => D-Galactosamine 6-phosphate. D-Galactosamine + Protein N(pi)-phospho-L-histidine <=> D-Galactosamine 6-phosphate + Protein histidine (R08367, EC 2.7.1.-). Catalysed by N-acetylgalactosamine PTS system EIIA component: agaF.

## Modules complete in this genome
* UDP-Glc biosynthesis, Glc => UDP-Glc (M00549)
* UDP-Gal biosynthesis, Gal => UDP-Gal (M00554)
* UDP-GlcNAc biosynthesis, prokaryotes, Fru-6P => UDP-GlcNAc (M00909)
* UDP-MurNAc biosynthesis, Fru-6P => UDP-MurNAc (M00995)
* UDP-GlcA/GalA biosynthesis, UDP-Glc => UDP-GlcA => UDP-GalA (M00999)
* GDP-Man biosynthesis, Fru-6P => GDP-Man (M01000)
